phospholipases in an organism or community that the file does not name
Subsystem of metaCycRxns (SysBioChalmers/RAVEN), a genome-scale metabolic model of an organism or community that the file does not name. It holds 5 reactions.

reaction | equation | compartment | EC | gene rule | PMID
1-phosphatidyl-1D-myo-inositol-4,5-bisphosphate inositoltrisphosphohydrolase | 1,2-diacyl-sn-glycero-3-phospho-(1'-myo-inositol-4',5'-bisphosphate + H2O -> 1,2-Diacyl-sn-glycerol + Ins(1,4,5)P3 + H+ | several | 3.1.4.11 | - | -
Phosphatidylcholine cholinephosphohydrolase | Lecithin + H2O -> 1,2-Diacyl-sn-glycerol + Phosphocholine + H+ | several | 3.1.4.3 | - | -
Lecithinase A | Lecithin + H2O -> 1-Acyl-sn-glycero-3-phosphocholines + Fatty-Acids + H+ | several | 3.1.1.4 | - | -
phosphatidylcholine 1-acylhydrolase | Lecithin + H2O -> 2-Acylglycero-Phosphocholines + Fatty-Acids + H+ | several | 3.1.1.32 | - | 21477884
Phospholipase D | Lecithin + H2O -> Choline + 1-acyl-2-hexadecenoyl-sn-glycero-3-phosphate + H+ | several | 3.1.4.4 | - | -